S47_minglc_871_04-11-2021 (andreas-wagner-uzh/community-assembly-2022): Cysteine and methionine metabolism
Organism: an organism or community that the file does not name
12 reactions.
The model file names no subsystems; reactions are grouped by the subsystem or pathway that their identifiers have in BiGG, VMH, KEGG or MetaCyc, so a group may be only a fragment of its pathway.

1. L-Cysteine L-homocysteine-lyase (deaminating)
   H2O + L-Cysteine <-> NH3 + Pyruvate + H2S  (cytosol)

2. Beta-cystathionase
   H2O + (2R)-2-azaniumyl-4-{[(2R)-2-azaniumyl-2-carboxylatoethyl]sulfanyl}butanoate -> NH3 + Pyruvate + Homocysteine  (cytosol)

3. L-2-Amino-3-mercaptopropionic acid racemase
   L-Cysteine -> D-Cysteine  (cytosol)

4. O-Succinyl-L-homoserine succinate-lyase (adding cysteine)
   H2O + O-Succinyl-L-homoserine -> NH3 + Succinate + 2-Oxobutyrate  (cytosol)

5. L-cysteate bisulfite-lyase (deaminating)
   H2O + L-Cysteate -> NH3 + Pyruvate + H+ + Sulfite  (cytosol)

6. L-Serine hydro-lyase (deaminating)
   L-Serine -> H2O + Dehydroalanine  (cytosol)

7. L-Cysteate:2-oxoglutarate aminotransferase
   2-Oxoglutarate + L-Cysteate <-> L-Glutamate + 3-Sulfopyruvate  (cytosol)

8. (R)-2-hydroxyacid:NAD+ oxidoreductase
   NAD + (2R)-3-Sulfolactate <-> NADH + H+ + 3-Sulfopyruvate  (cytosol)

9. S-Adenosyl-L-methionine methylthioadenosine-lyase
   S-Adenosyl-L-methionine -> 5mta + 1-Aminocyclopropane-1-carboxylate  (cytosol)

10. 1-aminocyclopropane-1-carboxylate oxygenase (ethylene-forming)
   O2 + L-Ascorbate + 1-Aminocyclopropane-1-carboxylate -> 2 H2O + CO2 + H+ + HCN + Dehydroascorbate + Ethylene  (cytosol)

11. 2,3-diketo-5-methylthiopentyl-1-phosphate enolase
   2,3-diketo5-methylthio-1-phosphopentane -> 2-Hydroxy-3-keto-5-methylthiopentenyl-1-phosphate  (cytosol)

12. 2-hydroxy-3-keto-5-methylthiopentenyl-1-phosphate phophatase
   H2O + 2-Hydroxy-3-keto-5-methylthiopentenyl-1-phosphate -> Phosphate + 1,2-dihydroxy-3-keto-5-methylthiopentene  (cytosol)